EMBL GEMs Eubacterium siraeum DSM 15702: Cofactor and Prosthetic Group Biosynthesis
Organism: Eubacterium siraeum DSM 15702
76 reactions and 46 genes.
The model file names no subsystems; reactions are grouped by the subsystem or pathway that their identifiers have in BiGG, VMH, KEGG or MetaCyc, so a group may be only a fragment of its pathway.

- Chorismate + L-Glutamine → 4-amino-4-deoxychorismate + L-Glutamate in the cytosol. 4-amino-4-deoxychorismate synthase (EC 2.6.1.85), no gene assigned.
- 4-amino-4-deoxychorismate → 4-Aminobenzoate + H+ + Pyruvate in the cytosol. 4-aminobenzoate synthase (EC 4.1.3.38), encoded by WP_005352858.1.
- 4-Aminobenzoate + 6-hydroxymethyl-dihydropterin pyrophosphate → Dihydropteroate + Diphosphate in the cytosol. Dihydropteroate synthase (EC 2.5.1.15), no gene assigned.
- ATP + Dihydropteroate + L-Glutamate → ADP + 7,8-Dihydrofolate + H+ + Phosphate in the cytosol. Dihydrofolate synthase (EC 6.3.2.17), encoded by WP_019662448.1.
- 7,8-Dihydrofolate + H+ + NADPH ⇌ NADP+ + 5,6,7,8-Tetrahydrofolate in the cytosol. Dihydrofolate reductase (EC 1.5.1.3), encoded by WP_005357877.1.
- Glyceraldehyde 3-phosphate + H+ + Pyruvate → CO2 + 1-deoxy-D-xylulose 5-phosphate in the cytosol. 1-deoxy-D-xylulose 5-phosphate synthase (EC 2.2.1.7), encoded by WP_005353162.1.
- 1-deoxy-D-xylulose 5-phosphate + H+ + NADPH → 2-C-methyl-D-erythritol 4-phosphate + NADP+ in the cytosol. 1-deoxy-D-xylulose reductoisomerase (EC 1.1.1.267), encoded by WP_026347293.1.
- 2-C-methyl-D-erythritol 4-phosphate + CTP + H+ → 4-(cytidine 5'-diphospho)-2-C-methyl-D-erythritol + Diphosphate in the cytosol. 2-C-methyl-D-erythritol 4-phosphate cytidylyltransferase (EC 2.7.7.60), no gene assigned.
- 4-(cytidine 5'-diphospho)-2-C-methyl-D-erythritol + ATP → 2-phospho-4-(cytidine 5'-diphospho)-2-C-methyl-D-erythritol + ADP + H+ in the cytosol. 4-(cytidine 5'-diphospho)-2-C-methyl-D-erythritol kinase (EC 2.7.1.148), encoded by WP_005353100.1.
- 2-phospho-4-(cytidine 5'-diphospho)-2-C-methyl-D-erythritol → 2-C-methyl-D-erythritol 2,4-cyclodiphosphate + CMP in the cytosol. 2-C-methyl-D-erythritol 2,4-cyclodiphosphate synthase (EC 4.6.1.12), encoded by WP_005354171.1.
- 2-C-methyl-D-erythritol 2,4-cyclodiphosphate + NADH → 1-hydroxy-2-methyl-2-(E)-butenyl 4-diphosphate + H2O + NAD+ in the cytosol. 2C-methyl-D-erythritol 2,4 cyclodiphosphate dehydratase, encoded by WP_005355514.1.
- H+ + 1-hydroxy-2-methyl-2-(E)-butenyl 4-diphosphate + NADH → Dimethylallyl diphosphate + H2O + NAD+ in the cytosol. 1-hydroxy-2-methyl-2-(E)-butenyl 4-diphosphate reductase (dmpp) (EC 1.17.1.2), encoded by WP_005357262.1.
- Dimethylallyl diphosphate + Isopentenyl diphosphate → Geranyl diphosphate + Diphosphate in the cytosol. Dimethylallyltranstransferase (EC 2.5.1.1), encoded by WP_005353155.1.
- Geranyl diphosphate + Isopentenyl diphosphate → Farnesyl diphosphate + Diphosphate in the cytosol. Geranyltranstransferase (EC 2.5.1.10), encoded by WP_005353155.1.
- Farnesyl diphosphate + 5 Isopentenyl diphosphate → All-trans-Octaprenyl diphosphate + 5 Diphosphate in the cytosol. Octaprenyl pyrophosphate synthase (EC 2.5.1.90), no gene assigned.
- 1,4-Dihydroxy-2-naphthoate + All-trans-Octaprenyl diphosphate → 2-Demethylmenaquinone 8 + CO2 + H+ + Diphosphate in the cytosol. 1,4-dihydroxy-2-naphthoate octaprenyltransferase, no gene assigned.
- 2-Demethylmenaquinone 8 + S-Adenosyl-L-methionine → S-Adenosyl-L-homocysteine + H+ + Menaquinone 8 in the cytosol. S-adenosylmethione:2-demethylmenaquinone methyltransferase, no gene assigned.
- L-Aspartate + Menaquinone 8 → H+ + Iminoaspartate + Menaquinol 8 in the cytosol. L-aspartate oxidase, encoded by WP_005352642.1.
- Dihydroxyacetone phosphate + Iminoaspartate → 2 H2O + Phosphate + Quinolinate in the cytosol. Quinolinate synthase (EC 2.5.1.72), encoded by WP_019662688.1.
- 2 H+ + 5-Phospho-alpha-D-ribose 1-diphosphate + Quinolinate → CO2 + Nicotinate D-ribonucleotide + Diphosphate in the cytosol. Nicotinate-nucleotide diphosphorylase (carboxylating) (EC 2.4.2.19), encoded by WP_005352639.1.
- Farnesyl diphosphate + 8 Isopentenyl diphosphate → 8 Diphosphate + Undecaprenyl diphosphate in the cytosol. Undecaprenyl diphosphate synthase (EC 2.5.1, 2.5.1.31, 2.5.1.), encoded by WP_019662268.1.
- Isopentenyl diphosphate ⇌ Dimethylallyl diphosphate in the cytosol. Isopentenyl-diphosphate D-isomerase (EC 5.3.3.2), encoded by WP_005352333.1.
- H+ + 1-hydroxy-2-methyl-2-(E)-butenyl 4-diphosphate + NADH → H2O + Isopentenyl diphosphate + NAD+ in the cytosol. 1-hydroxy-2-methyl-2-(E)-butenyl 4-diphosphate reductase (ipdp) (EC 1.17.1.2), encoded by WP_005357262.1.
- ATP + L-Cysteine + 1-deoxy-D-xylulose 5-phosphate + L-Tyrosine → 4-Methyl-5-(2-phosphoethyl)-thiazole + L-Alanine + AMP + CO2 + H+ + H2O + Diphosphate + 4-Hydroxy-benzyl alcohol in the cytosol. Thiazole phosphate synthesis, encoded by WP_005354821.1 or (WP_005354311.1 and WP_005354973.1).
- 2-Methyl-4-amino-5-hydroxymethylpyrimidine diphosphate + 4-Methyl-5-(2-phosphoethyl)-thiazole + H+ → Diphosphate + Thiamin monophosphate in the cytosol. Thiamine-phosphate diphosphorylase (EC 2.5.1.3), encoded by WP_005358358.1 or WP_005358360.1.
- ATP + Thiamin monophosphate → ADP + Thiamine diphosphate in the cytosol. Thiamine-phosphate kinase (EC 2.7.4.16), no gene assigned.
- H2O + Thiamine diphosphate → H+ + Phosphate + Thiamin monophosphate in the cytosol. Thiamin pyrophosphatase (EC 3.6.1.15), encoded by WP_005354430.1.
- 2 H2O + Thiamine diphosphate → H+ + 2 Phosphate + Thiamin in the cytosol. Acidphosphatase (EC 3.1.3.2), no gene assigned.
- ATP + Thiamin → ADP + H+ + Thiamin monophosphate in the cytosol. Thiamine kinase (EC 2.7.1.89), encoded by WP_005352847.1.
- L-Alanine + Pyridoxal 5'-phosphate → Pyridoxamine 5'-phosphate + Pyruvate in the cytosol. Alanine transaminase, encoded by WP_019662310.1.
- H2O + O2 + Pyridoxamine 5'-phosphate → Hydrogen peroxide + Ammonium + Pyridoxal 5'-phosphate in the cytosol. Pyridoxamine 5'-phosphate oxidase (EC 1.4.3.5), no gene assigned.
- D-Alanine + Pyridoxal 5'-phosphate → Pyridoxamine 5'-phosphate + Pyruvate in the cytosol. D-alanine transaminase, encoded by WP_019662310.1.
- H2O + Pyridoxal 5'-phosphate → Phosphate + Pyridoxal in the cytosol. Pyridoxal 5-phosphate phosphatase (EC 3.1.3.74), encoded by WP_005351986.1.
- ATP + Pyridoxal → ADP + H+ + Pyridoxal 5'-phosphate in the cytosol. Pyridoxal kinase (EC 2.7.1.35), encoded by WP_005358048.1.
- 5-amino-1-(5-phospho-D-ribosyl)imidazole + H2O + NAD+ → 4-Amino-2-methyl-5-phosphomethylpyrimidine + 2 Formate + 3 H+ + NADH in the cytosol. 4-amino-2-methyl-5-phosphomethylpyrimidine synthetase, no gene assigned.
- 4-Amino-2-methyl-5-phosphomethylpyrimidine + ATP → 2-Methyl-4-amino-5-hydroxymethylpyrimidine diphosphate + ADP in the cytosol. Phosphomethylpyrimidine kinase (EC 2.7.4.7), encoded by WP_005358360.1.
- 2-Methyl-4-amino-5-hydroxymethylpyrimidine diphosphate + H2O → 4-Amino-2-methyl-5-phosphomethylpyrimidine + H+ + Phosphate in the cytosol. 2-Methyl-4-amino-5-hydroxymethylpyrimidine diphosphatase, encoded by WP_005354430.1.
- L-Aspartate + Ubiquinone-8 → H+ + Iminoaspartate + Ubiquinol-8 in the cytosol. L-aspartate oxidase, encoded by WP_005352642.1.
- L-Aspartate + Fumarate → H+ + Iminoaspartate + Succinate in the cytosol. L-aspartate oxidase (EC 1.5.99), encoded by WP_005352642.1.
- L-Aspartate + O2 → H+ + Hydrogen peroxide + Iminoaspartate in the cytosol. L-aspartate oxidase (EC 1.4.3.16), encoded by WP_005352642.1.
- Dethiobiotin + 2 Sulfur ⇌ Biotin + Hydrogen sulfide in the cytosol. Biotin synthase (EC 2.8.1.6), encoded by WP_005354820.1.
- GTP + H2O → 2-Amino-4-hydroxy-6-(erythro-1,2,3-trihydroxypropyl)dihydropteridine triphosphate + Formate + H+ in the cytosol. GTP cyclohydrolase I (EC 3.5.4.16), no gene assigned.
- 2-Amino-4-hydroxy-6-(erythro-1,2,3-trihydroxypropyl)dihydropteridine triphosphate + H2O → Dihydroneopterin monophosphate + H+ + Diphosphate in the cytosol. Dihydroneopterin triphosphate pyrophosphatase (EC 3.6.1.67), encoded by WP_005354430.1 or WP_005354708.1.
- Dihydroneopterin monophosphate + H2O → Dihydroneopterin + Phosphate in the cytosol. Dihydroneopterin monophosphate dephosphorylase (EC 3.6.1.-), no gene assigned.
- Dihydroneopterin ⇌ 6-hydroxymethyl dihydropterin + Glycolaldehyde in the cytosol. Dihydroneopterin aldolase reversible (EC 4.1.2.25), encoded by WP_015567204.1.
- 6-hydroxymethyl dihydropterin + ATP → 6-hydroxymethyl-dihydropterin pyrophosphate + AMP + H+ in the cytosol. 6-hydroxymethyl-dihydropterin pyrophosphokinase (EC 2.7.6.3), no gene assigned.
- ATP + GTP → AMP + Guanosine 3'-diphosphate 5'-triphosphate + H+ in the cytosol. GTP diphosphokinase (EC 2.7.6.5), encoded by WP_005353229.1.
- Guanosine 3'-diphosphate 5'-triphosphate + H2O → GTP + Diphosphate in the cytosol. Guanosine 3'-diphosphate 5'-triphosphate 3'-diphosphatase (EC 3.1.7.2), no gene assigned.
- 4-Methyl-5-(2-hydroxyethyl)-thiazole + ATP → 4-Methyl-5-(2-phosphoethyl)-thiazole + ADP + H+ in the cytosol. Hydroxyethylthiazole kinase (EC 2.7.1.50), encoded by WP_005353863.1.
- 4-Amino-5-hydroxymethyl-2-methylpyrimidine + ATP → 4-Amino-2-methyl-5-phosphomethylpyrimidine + ADP + H+ in the cytosol. Hydroxymethylpyrimidine kinase (ATP) (EC 2.7.1.49), encoded by WP_005358048.1 or WP_005358360.1.
- 3-Methyl-2-oxobutanoate + H2O + 5,10-Methylenetetrahydrofolate → 2-Dehydropantoate + 5,6,7,8-Tetrahydrofolate in the cytosol. 3-methyl-2-oxobutanoate hydroxymethyltransferase (EC 2.1.2.11), no gene assigned.
- 2-Dehydropantoate + H+ + NADPH → NADP+ + (R)-Pantoate in the cytosol. 2-dehydropantoate 2-reductase (EC 1.1.1.169), encoded by WP_005356989.1.
- Beta-Alanine + ATP + (R)-Pantoate → AMP + H+ + (R)-Pantothenate + Diphosphate in the cytosol. Pantothenate synthase (EC 6.3.2.1), no gene assigned.
- ATP + (R)-Pantothenate → D-4'-Phosphopantothenate + ADP + H+ in the cytosol. Pantothenate kinase (EC 2.7.1.33), encoded by WP_005356510.1.
- H2O + NAD+ → AMP + 2 H+ + NMN in the cytosol. NAD diphosphatase (EC 3.6.1.9), encoded by WP_005353212.1 or WP_005356683.1.
- ATP + H+ + NMN → NAD+ + Diphosphate in the cytosol. Nicotinamide-nucleotide adenylyltransferase (EC 2.7.7.18), encoded by WP_005357852.1.
- ATP + NAD+ → ADP + H+ + NADP+ in the cytosol. NAD kinase (EC 2.7.1.23), encoded by WP_005353166.1.
- H2O + NAD+ → ADPribose + H+ + Nicotinamide in the cytosol. NAD nucleosidase (EC 3.5.1.-), no gene assigned.
- H2O + Nicotinamide → Nicotinate + Ammonium in the cytosol. Nicotinamidase (EC 3.5.1.19), encoded by WP_005356737.1.
- ATP + Deamino-NAD+ + Ammonium → AMP + H+ + NAD+ + Diphosphate in the cytosol. NAD synthase (nh3) (EC 6.3.1.5), encoded by WP_005358201.1.
- O-Succinylbenzoyl-CoA → CoA + 1,4-Dihydroxy-2-naphthoate in the cytosol. Naphthoate synthase (EC 4.1.3.36), no gene assigned.
- N-((R)-4-Phosphopantothenoyl)-L-cysteine + H+ → CO2 + Pantetheine 4'-phosphate in the cytosol. Phosphopantothenoylcysteine decarboxylase (EC 4.1.1.36), no gene assigned.
- ATP + H+ + Pantetheine 4'-phosphate → Dephospho-CoA + Diphosphate in the cytosol. Pantetheine-phosphate adenylyltransferase (EC 2.7.7.3), encoded by WP_005352987.1.
- ATP + Dephospho-CoA → ADP + CoA + H+ in the cytosol. Dephospho-CoA kinase (EC 2.7.1.24), encoded by WP_005356690.1.
- ATP + Pyridoxamine → ADP + H+ + Pyridoxamine 5'-phosphate in the cytosol. Pyridoxamine kinase (EC 2.7.1.35), encoded by WP_005358048.1.
- ATP + Riboflavin → ADP + FMN + H+ in the cytosol. Riboflavin kinase (EC 2.7.1.26), encoded by WP_005356664.1 or WP_019662695.1.
- ATP + FMN + H+ → FAD + Diphosphate in the cytosol. FMN adenylyltransferase (EC 2.7.7.2), encoded by WP_019662695.1.
- 4-Hydroxy-L-threonine + ATP → ADP + H+ + O-Phospho-4-hydroxy-L-threonine in the cytosol. 4-Hydroxy-L-threonine kinase (EC 2.7.1), no gene assigned.
- H2O + O-Phospho-4-hydroxy-L-threonine → 4-Hydroxy-L-threonine + Phosphate in the cytosol. 4-Hydroxy-L-threonine synthase (EC 4.2.3.1), encoded by WP_005356778.1.
- 5'-Deoxyadenosine + H2O → 5'-deoxyribose + Adenine in the cytosol. 5'-deoxyadenosine nuclosidase, no gene assigned.
- [2Fe-2S] iron-sulfur cluster + S-Adenosyl-L-methionine + Dethiobiotin → [2Fe-1S] desulfurated iron-sulfur cluster + Biotin + 5'-Deoxyadenosine + H+ + L-Methionine in the cytosol. Biotin synthase, no gene assigned.
- [2Fe-1S] desulfurated iron-sulfur cluster + IscS with bound sulfur + IscU scaffold protein → 4 H+ + IscS sulfur acceptor protein + IscU with bound [2Fe-2S] cluster in the cytosol. ISC [2Fe-2S] regeneration, encoded by (WP_005354669.1 and WP_005354671.1) or (WP_005354669.1 and WP_005354975.1).
- L-Cysteine + IscS sulfur acceptor protein → L-Alanine + IscS with bound sulfur in the cytosol. ISC Cysteine desulfuration, encoded by WP_005354671.1 or WP_005354975.1.
- 4 H+ + IscU with bound [2Fe-2S] cluster → [2Fe-2S] iron-sulfur cluster + IscU scaffold protein in the cytosol. ISC [2Fe-2S] Transfer, encoded by (WP_005354669.1 and WP_005354671.1) or (WP_005354669.1 and WP_005354975.1).
- H2O + Pyridoxine 5'-phosphate → Phosphate + Pyridoxine in the cytosol. Pyridoxine 5-phosphate phosphatase (EC 3.1.3.74), encoded by WP_005351986.1.
- ATP + Pyridoxine → ADP + H+ + Pyridoxine 5'-phosphate in the cytosol. Pyridoxine kinase (EC 2.7.1.35), encoded by WP_005358048.1.

Genes: WP_005354430.1, WP_005356778.1, WP_005352858.1, WP_019662310.1, WP_005352642.1, WP_005354820.1, WP_005353100.1, WP_005357877.1, WP_019662448.1, WP_015567204.1, WP_005353155.1, WP_005357262.1, WP_005354708.1, WP_005356690.1, WP_005356989.1, WP_026347293.1, WP_005353162.1, WP_019662695.1, WP_005353229.1, WP_005353863.1, WP_005358048.1, WP_005358360.1, WP_005354669.1, WP_005354671.1, WP_005354975.1, WP_005352333.1, WP_005355514.1, WP_005354171.1, WP_005353212.1, WP_005356683.1, WP_005353166.1, WP_005358201.1, WP_005357852.1, WP_005356737.1, WP_005352639.1, WP_005351986.1, WP_005356510.1, WP_005352987.1, WP_019662688.1, WP_005356664.1, WP_005354821.1, WP_005354311.1, WP_005354973.1, WP_005352847.1, WP_005358358.1, WP_019662268.1